Glycine, serine and threonine metabolism in Corynebacterium ulcerans
Subsystem of 65058.66 (emmamglass/PATHGENN), a genome-scale metabolic model of Corynebacterium ulcerans. It holds 22 reactions and 28 genes.
The model file names no subsystems; reactions are grouped by the subsystem or pathway that their identifiers have in BiGG, VMH, KEGG or MetaCyc, so a group may be only a fragment of its pathway.
Gene identifiers with a prefix, such as cul:CULC22_00894, appear to be sequence matches in KEGG and can belong to other species.

1. Homoserine Dehydrogenase (rxn27933_c), EC 1.1.1.3
   L-Homoserine + NAD ⇌ L-Aspartate4-semialdehyde + NADH + H+  (cytosol)
   Genes: cul:CULC22_00894

2. Homoserine Dehydrogenase (rxn27932_c), EC 1.1.1.3
   NADP + L-Homoserine ⇌ NADPH + H+ + L-Aspartate4-semialdehyde  (cytosol)
   Genes: cul:CULC22_00894

3. Aspartate-Semialdehyde Dehydrogenase (rxn33374_c), EC 1.2.1.11
   4-Phospho-L-aspartate + NADPH + H+ ⇌ NADP + Phosphate + L-Aspartate4-semialdehyde  (cytosol)
   Genes: cul:CULC22_00221 or kci:CKCE_0405

4. Phosphoglycerate Dehydrogenase (rxn31801_c), EC 1.1.1.95
   3-Phosphoglycerate + NAD ⇌ 3-Phosphonooxypyruvate + NADH + H+  (cytosol)
   Genes: cun:Cul210932_0988

5. 3Php Transaminase (rxn20630_c), EC 2.6.1.52
   2-Oxoglutarate + phosphoserine ⇌ L-Glutamate + 3-Phosphonooxypyruvate  (cytosol)
   Genes: cun:Cul210932_0681

6. ATP:L-homoserine O-phosphotransferase (rxn38153_c), EC 2.7.1.39
   ATP + L-Homoserine → O-Phospho-L-homoserine + ADP + H+  (cytosol)
   Genes: cun:Cul210932_0923

7. O-Phospho-L-homoserine phospho-lyase (adding water) (rxn31088_c), EC 4.2.3.1, 4.2.99.2
   H2O + O-Phospho-L-homoserine → L-Threonine + Phosphate  (cytosol)
   Genes: cun:Cul210932_1648

8. L-serine dehydratase (rxn30143_c), EC 4.3.1.19
   L-Threonine → NH3 + 2-Oxobutyrate  (cytosol)
   Genes: cue:CULC0102_1610 or mtua:CSH63_19600

9. L-O-Phosphoserine phosphohydrolase (rxn30983_c), EC 3.1.3.3
   phosphoserine + H2O → L-Serine + Phosphate  (cytosol)
   Genes: cul:CULC22_01839

10. L-Serine Ammonia-Lyase (rxn32961_c), EC 4.2.1.13, 4.3.1.17, 4.3.1.19
   L-Serine → NH3 + Pyruvate  (cytosol)
   Genes: cuc:CULC809_00413 or cun:Cul210932_1325 or cue:CULC0102_1610 or mtua:CSH63_19600

11. L-Serine Hydro-Lyase (Adding Hydrogen Sulfide, L-Cysteine-Forming) (rxn05909_c), EC 4.2.1.22
   L-Serine + H+ + H2S ⇌ H2O + L-Cysteine  (cytosol)
   Genes: cun:Cul210932_0697

12. CYSTATHIONINE-BETA-SYNTHASE-RXN (rxn30635_c), EC 4.2.1.22
   L-Serine + Homocysteine ⇌ (2R)-2-azaniumyl-4-{[(2R)-2-azaniumyl-2-carboxylatoethyl]sulfanyl}butanoate + H2O  (cytosol)
   Genes: cun:Cul210932_0697

13. Tryptophan Synthase (rxn33994_c), EC 4.2.1.20
   L-Serine + Indoleglycerol phosphate ⇌ H2O + L-Tryptophan + Glyceraldehyde3-phosphate  (cytosol)
   Genes: cun:Cul210932_2317 or cun:Cul210932_2318

14. 5,10-Methylenetetrahydrofolate:glycine hydroxymethyltransferase (rxn38130_c), EC 2.1.2.1
   L-Serine + Tetrahydrofolate ⇌ H2O + Glycine + 5-10-Methylenetetrahydrofolate  (cytosol)
   Genes: cuc:CULC809_00772

15. Glycine-Cleavage Complex (Lipoylprotein), Mitochondrial (rxn30384_c), EC 1.4.4.2
   Lipoylprotein + Glycine + H+ ⇌ CO2 + S-Aminomethyldihydrolipoylprotein  (cytosol)
   Genes: cun:Cul210932_1625

16. S-Aminomethyldihydrolipoylprotein:(6S)-Tetrahydrofolate Aminomethyltransferase (Ammonia-Forming) (rxn06600_c), EC 2.1.2.10
   Tetrahydrofolate + S-Aminomethyldihydrolipoylprotein ⇌ Dihydrolipolprotein + NH3 + 5-10-Methylenetetrahydrofolate  (cytosol)
   Genes: naj:B1756_10535 or cue:CULC0102_1675

17. dihydrolipoylprotein:NAD+ oxidoreductase (rxn30386_c), EC 1.8.1.4
   NAD + Dihydrolipolprotein ⇌ NADH + H+ + Lipoylprotein  (cytosol)
   Genes: ehr:EHR_12850 or lil:LA_2115 or cul:CULC22_00287 or dru:Desru_3401

18. Creatine amidinohydrolase (rxn01142_c), EC 3.5.3.3
   Creatine + H2O → Urea + Sarcosine  (cytosol)
   Genes: pgv:SL003B_2641 or cfn:CFAL_02435

19. R09800 (rxn16641_c), EC 3.5.4.44
   Ectoine + H2O ⇌ (2S)-2-acetamido-4-aminobutanoate  (cytosol)
   Genes: htu:Htur_2943

20. Aspartate Kinase (rxn27724_c), EC 2.7.2.4
   ATP + L-Aspartate ⇌ ADP + 4-Phospho-L-aspartate  (cytosol)
   Genes: cue:CULC0102_0260

21. Betaine-Aldehyde Dehydrogenase (rxn27728_c), EC 1.2.1.8
   Betaine aldehyde + H2O + NAD ⇌ BET + NADH + 2 H+  (cytosol)
   Genes: cun:Cul210932_1982

22. P-Cumic Alcohol:Nadp+ Oxidoreductase (rxn33145_c), EC 1.2.1.8
   H2O + NADP + Betaine aldehyde ⇌ NADPH + 2 H+ + BET  (cytosol)
   Genes: cun:Cul210932_1982